A KEGG organism pathway
Organism: Dysgonomonas sp. HDW5B (Prokaryotes > Bacteria > Bacteroidota > Dysgonomonas)
The steps and any description are KEGG's general ones. This genome's genes are matched to them by orthology.
Only part of this genome's gene assignments is listed here.

Reactions:
* L-Alanine <=> D-Alanine (R00401, EC 5.1.1.1). Catalysed by Alr-MurF fusion protein: G7051_07655.
* D-Alanine => D-Alanyl-D-alanine. ATP + 2 D-Alanine <=> ADP + Orthophosphate + D-Alanyl-D-alanine (R01150, EC 6.3.2.4). Catalysed by D-alanine-D-alanine ligase: G7051_09870.
* D-Glutamine => D-Glutamate. D-Glutamine + H2O <=> D-Glutamate + Ammonia (R01579, EC 3.5.1.2). Catalysed by glutaminase: glsA (G7051_10780).
* D-Glutamate => UDP-N-acetylmuramoyl-L-alanyl-D-glutamate. ATP + UDP-N-acetylmuramoyl-L-alanine + D-Glutamate <=> ADP + Orthophosphate + UDP-N-acetylmuramoyl-L-alanyl-D-glutamate (R02783, EC 6.3.2.9). Catalysed by UDP-N-acetylmuramoylalanine--D-glutamate ligase: murD (G7051_04025).
* N-Acetyl-D-glutamate <=> N-Acetyl-L-glutamate (R13097, EC 5.1.1.25). Catalysed by L-Ala-D/L-Glu epimerase / N-acetyl-D-glutamate racemase: G7051_07535.
* L-Glutamate <=> D-Glutamate (R00260, EC 5.1.1.3). Catalysed by glutamate racemase: murI (G7051_09560).
* LL-2,6-Diaminoheptanedioate <=> meso-2,6-Diaminoheptanedioate (R02735, EC 5.1.1.7). Catalysed by diaminopimelate epimerase: G7051_16100.
* meso-2,6-Diaminoheptanedioate => L-Lysine. meso-2,6-Diaminoheptanedioate <=> L-Lysine + CO2 (R00451, EC 4.1.1.20). Catalysed by diaminopimelate decarboxylase: lysA (G7051_15265).

Name of this pathway: D-Amino acid metabolism - Dysgonomonas sp. HDW5B
KEGG pathway dyh00470
Class: Metabolism > Metabolism of other amino acids
